One subsystem of KBase model GCF_000006845.1, a genome-scale metabolic model of Neisseria gonorrhoeae FA 1090: 58 reactions and 11 genes.
The model file names no subsystems; reactions are grouped by the subsystem or pathway that their identifiers have in BiGG, VMH, KEGG or MetaCyc, so a group may be only a fragment of its pathway.

- ATP + 1,2-Diacyl-sn-glycerol ditetradec-7-enoyl <=> ADP + 1,2-ditetradec-7-enoyl-sn-glycerol 3-phosphate in the cytosol. diacylglycerol kinase (n-C14:1) (EC 2.7.1.107), encoded by NGO1216.
- CTP + 1,2-ditetradec-7-enoyl-sn-glycerol 3-phosphate <=> PPi + H+ + CDP-1,2-ditetradec-7-enoylglycerol in the cytosol. CDP-diacylglycerol synthetase (n-C14:1) (EC 2.7.7.41), encoded by NGO1798.
- Glycerol-3-phosphate + CDP-1,2-ditetradec-7-enoylglycerol <=> CMP + Phosphatidylglycerophosphate ditetradec-7-enoyl in the cytosol. Phosphatidylglycerol synthase (n-C14:1) (EC 2.7.8.5), encoded by NGO1247.
- H2O + Phosphatidylglycerophosphate ditetradec-7-enoyl => Phosphate + H+ + Phosphatidylglycerol ditetradec-7-enoyl in the cytosol. phosphatidylglycerol phosphate phosphatase (n-C14:1) (EC 3.1.3.27), encoded by NGO1574.
- L-Serine + CDP-1,2-ditetradec-7-enoylglycerol => CMP + 2 H+ + phosphatidylserine ditetradec-7-enoyl in the cytosol. Phosphatidylserine syntase (n-C14:1) (EC 2.7.8.8), encoded by NGO0586.
- 2 H+ + phosphatidylserine ditetradec-7-enoyl <=> CO2 + phosphatidylethanolamine ditetradec-7-enoyl in the cytosol. Phosphatidylserine decarboxylase (n-C14:1) (EC 4.1.1.65), encoded by NGO1206.
- NADP + Glycerol-3-phosphate <=> NADPH + H+ + Glycerone-phosphate in the cytosol. sn-Glycerol-3-phosphate:NADP+ 2-oxidoreductase (EC 1.1.1.94), encoded by NGO2021.
- NAD + Glycerol-3-phosphate <=> NADH + H+ + Glycerone-phosphate in the cytosol. sn-Glycerol-3-phosphate:NAD+ 2-oxidoreductase (EC 1.1.1.8, 1.1.1.94), encoded by NGO2021.
- H+ + Glycerol-3-phosphate + Octadecanoyl-ACP => ACP + 1-octadecanoyl-sn-glycerol 3-phosphate in the cytosol. glycerol-3-phosphate acyltransferase (C18:0) (EC 2.3.1.15), encoded by NGO0858 and NGO2171.
- 2 H+ + Octadecanoyl-ACP + 1-octadecanoyl-sn-glycerol 3-phosphate => ACP + 1,2-dioctadecanoyl-sn-glycerol 3-phosphate in the cytosol. 1-octadecanoyl-sn-glycerol 3-phosphate O-acyltransferase (n-C18:0) (EC 2.3.1.51), encoded by NGO0611 and NGO2069.
- CTP + 1,2-dioctadecanoyl-sn-glycerol 3-phosphate <=> PPi + H+ + CDP-1,2-dioctadecanoylglycerol in the cytosol. CDP-diacylglycerol synthetase (n-C18:0) (EC 2.7.7.41), encoded by NGO1798.
- L-Serine + CDP-1,2-dioctadecanoylglycerol => CMP + 2 H+ + phosphatidylserine dioctadecanoyl in the cytosol. Phosphatidylserine syntase (n-C18:0) (EC 2.7.8.8), encoded by NGO0586.
- 2 H+ + phosphatidylserine dioctadecanoyl <=> CO2 + phosphatidylethanolamine dioctadecanoyl in the cytosol. Phosphatidylserine decarboxylase (n-C18:0) (EC 4.1.1.65), encoded by NGO1206.
- Glycerol-3-phosphate + CDP-1,2-dioctadecanoylglycerol <=> CMP + Phosphatidylglycerophosphate dioctadecanoyl in the cytosol. Phosphatidylglycerol synthase (n-C18:0) (EC 2.7.8.5), encoded by NGO1247.
- H2O + Phosphatidylglycerophosphate dioctadecanoyl => Phosphate + H+ + Phosphatidylglycerol dioctadecanoyl in the cytosol. phosphatidylglycerol phosphate phosphatase (n-C18:0) (EC 3.1.3.27), encoded by NGO1574.
- ATP + 1,2-Diacyl-sn-glycerol dioctadecanoyl <=> ADP + 1,2-dioctadecanoyl-sn-glycerol 3-phosphate in the cytosol. diacylglycerol kinase (n-C18:0) (EC 2.7.1.107), encoded by NGO1216.
- ATP + 1,2-Diacyl-sn-glycerol dioctadec-11-enoyl <=> ADP + 1,2-dioctadec-11-enoyl-sn-glycerol 3-phosphate in the cytosol. diacylglycerol kinase (n-C18:1) (EC 2.7.1.107), encoded by NGO1216.
- CTP + 1,2-dioctadec-11-enoyl-sn-glycerol 3-phosphate <=> PPi + H+ + CDP-1,2-dioctadec-11-enoylglycerol in the cytosol. CDP-diacylglycerol synthetase (n-C18:1) (EC 2.7.7.41), encoded by NGO1798.
- Glycerol-3-phosphate + CDP-1,2-dioctadec-11-enoylglycerol <=> CMP + Phosphatidylglycerophosphate dioctadec-11-enoyl in the cytosol. Phosphatidylglycerol synthase (n-C18:1) (EC 2.7.8.5), encoded by NGO1247.
- H2O + Phosphatidylglycerophosphate dioctadec-11-enoyl => Phosphate + H+ + Phosphatidylglycerol dioctadec-11-enoyl in the cytosol. phosphatidylglycerol phosphate phosphatase (n-C18:1) (EC 3.1.3.27), encoded by NGO1574.
- L-Serine + CDP-1,2-dioctadec-11-enoylglycerol => CMP + 2 H+ + phosphatidylserine dioctadec-11-enoyl in the cytosol. Phosphatidylserine syntase (n-C18:1) (EC 2.7.8.8), encoded by NGO0586.
- 2 H+ + phosphatidylserine dioctadec-11-enoyl <=> CO2 + phosphatidylethanolamine dioctadec-11-enoyl in the cytosol. Phosphatidylserine decarboxylase (n-C18:1) (EC 4.1.1.65), encoded by NGO1206.
- ATP + 1,2-Diacyl-sn-glycerol dihexadecanoyl <=> ADP + 1,2-dihexadecanoyl-sn-glycerol 3-phosphate in the cytosol. diacylglycerol kinase (n-C16:0) (EC 2.7.1.107), encoded by NGO1216.
- CTP + 1,2-dihexadecanoyl-sn-glycerol 3-phosphate <=> PPi + H+ + CDP-1,2-dihexadecanoylglycerol in the cytosol. CDP-diacylglycerol synthetase (n-C16:0) (EC 2.7.7.41), encoded by NGO1798.
- Glycerol-3-phosphate + CDP-1,2-dihexadecanoylglycerol <=> CMP + Phosphatidylglycerophosphate dihexadecanoyl in the cytosol. Phosphatidylglycerol synthase (n-C16:0) (EC 2.7.8.5), encoded by NGO1247.
- H2O + Phosphatidylglycerophosphate dihexadecanoyl => Phosphate + H+ + Phosphatidylglycerol dihexadecanoyl in the cytosol. phosphatidylglycerol phosphate phosphatase (n-C16:0) (EC 3.1.3.27), encoded by NGO1574.
- L-Serine + CDP-1,2-dihexadecanoylglycerol => CMP + 2 H+ + phosphatidylserine dihexadecanoyl in the cytosol. Phosphatidylserine syntase (n-C16:0) (EC 2.7.8.8), encoded by NGO0586.
- 2 H+ + phosphatidylserine dihexadecanoyl <=> CO2 + phosphatidylethanolamine dihexadecanoyl in the cytosol. Phosphatidylserine decarboxylase (n-C16:0) (EC 4.1.1.65), encoded by NGO1206.
- Glycerol-3-phosphate + Dodecanoyl-ACP => ACP + 1-dodecanoyl-sn-glycerol 3-phosphate in the cytosol. glycerol-3-phosphate acyltransferase (C12:0) (EC 2.3.1.15), encoded by NGO0858 and NGO2171.
- H+ + Dodecanoyl-ACP + 1-dodecanoyl-sn-glycerol 3-phosphate => ACP + 1,2-didodecanoyl-sn-glycerol 3-phosphate in the cytosol. 1-tetradecanoyl-sn-glycerol 3-phosphate O-acyltransferase (n-C12:0) (EC 2.3.1.51), encoded by NGO0611 and NGO2069.
- CTP + 1,2-didodecanoyl-sn-glycerol 3-phosphate <=> PPi + H+ + CDP-1,2-didodecanoylglycerol in the cytosol. CDP-diacylglycerol synthetase (n-C12:0) (EC 2.7.7.41), encoded by NGO1798.
- L-Serine + CDP-1,2-didodecanoylglycerol => CMP + 2 H+ + phosphatidylserine didodecanoyl in the cytosol. Phosphatidylserine syntase (n-C12:0) (EC 2.7.8.8), encoded by NGO0586.
- 2 H+ + phosphatidylserine didodecanoyl <=> CO2 + phosphatidylethanolamine didodecanoyl in the cytosol. Phosphatidylserine decarboxylase (n-C12:0) (EC 4.1.1.65), encoded by NGO1206.
- Glycerol-3-phosphate + CDP-1,2-didodecanoylglycerol <=> CMP + Phosphatidylglycerophosphate didodecanoyl in the cytosol. Phosphatidylglycerol synthase (n-C12:0) (EC 2.7.8.5), encoded by NGO1247.
- H2O + Phosphatidylglycerophosphate didodecanoyl => Phosphate + H+ + Phosphatidylglycerol didodecanoyl in the cytosol. phosphatidylglycerol phosphate phosphatase (n-C14:0) (EC 3.1.3.27), encoded by NGO1574.
- ATP + 1,2-Diacyl-sn-glycerol didodecanoyl <=> ADP + 1,2-didodecanoyl-sn-glycerol 3-phosphate in the cytosol. diacylglycerol kinase (n-C12:0) (EC 2.7.1.107), encoded by NGO1216.
- Glycerol-3-phosphate + Myristoyl-ACP => ACP + 1-tetradecanoyl-sn-glycerol 3-phosphate in the cytosol. glycerol-3-phosphate acyltransferase (C14:0) (EC 2.3.1.15), encoded by NGO0858 and NGO2171.
- H+ + Myristoyl-ACP + 1-tetradecanoyl-sn-glycerol 3-phosphate => ACP + 1,2-ditetradecanoyl-sn-glycerol 3-phosphate in the cytosol. 1-tetradecanoyl-sn-glycerol 3-phosphate O-acyltransferase (n-C14:0) (EC 2.3.1.51), encoded by NGO0611 and NGO2069.
- CTP + 1,2-ditetradecanoyl-sn-glycerol 3-phosphate <=> PPi + H+ + CDP-1,2-ditetradecanoylglycerol in the cytosol. CDP-diacylglycerol synthetase (n-C14:0) (EC 2.7.7.41), encoded by NGO1798.
- L-Serine + CDP-1,2-ditetradecanoylglycerol => CMP + 2 H+ + phosphatidylserine ditetradecanoyl in the cytosol. Phosphatidylserine syntase (n-C14:0) (EC 2.7.8.8), encoded by NGO0586.
- 2 H+ + phosphatidylserine ditetradecanoyl <=> CO2 + phosphatidylethanolamine ditetradecanoyl in the cytosol. Phosphatidylserine decarboxylase (n-C14:0) (EC 4.1.1.65), encoded by NGO1206.
- Glycerol-3-phosphate + CDP-1,2-ditetradecanoylglycerol <=> CMP + Phosphatidylglycerophosphate ditetradecanoyl in the cytosol. Phosphatidylglycerol synthase (n-C14:0) (EC 2.7.8.5), encoded by NGO1247.
- H2O + Phosphatidylglycerophosphate ditetradecanoyl => Phosphate + H+ + Phosphatidylglycerol ditetradecanoyl in the cytosol. phosphatidylglycerol phosphate phosphatase (n-C14:0) (EC 3.1.3.27), encoded by NGO1574.
- ATP + 1,2-Diacyl-sn-glycerol ditetradecanoyl <=> ADP + 1,2-ditetradecanoyl-sn-glycerol 3-phosphate in the cytosol. diacylglycerol kinase (n-C14:0) (EC 2.7.1.107), encoded by NGO1216.
- 2 H+ + Glycerol-3-phosphate + Octadecenoyl-ACP => ACP + 1-octadec-11-enoyl-sn-glycerol 3-phosphate in the cytosol. glycerol-3-phosphate acyltransferase (C18:1) (EC 2.3.1.15), encoded by NGO0858 and NGO2171.
- H+ + Octadecenoyl-ACP + 1-octadec-11-enoyl-sn-glycerol 3-phosphate => ACP + 1,2-dioctadec-11-enoyl-sn-glycerol 3-phosphate in the cytosol. 1-octadec-7-enoyl-sn-glycerol 3-phosphate O-acyltransferase (n-C18:1) (EC 2.3.1.51), encoded by NGO0611 and NGO2069.
- 2 H+ + Glycerol-3-phosphate + Tetradecenoyl-ACP => ACP + 1-tetradec-7-enoyl-sn-glycerol 3-phosphate in the cytosol. glycerol-3-phosphate acyltransferase (C14:1) (EC 2.3.1.15), encoded by NGO0858 and NGO2171.
- H+ + Tetradecenoyl-ACP + 1-tetradec-7-enoyl-sn-glycerol 3-phosphate => ACP + 1,2-ditetradec-7-enoyl-sn-glycerol 3-phosphate in the cytosol. 1-tetradec-7-enoyl-sn-glycerol 3-phosphate O-acyltransferase (n-C14:1) (EC 2.3.1.51), encoded by NGO0611 and NGO2069.
- 2 H+ + Glycerol-3-phosphate + Hexadecenoyl-ACP => ACP + 1-hexadec-9-enoyl-sn-glycerol 3-phosphate in the cytosol. glycerol-3-phosphate acyltransferase (C16:1) (EC 2.3.1.15), encoded by NGO0858 and NGO2171.
- H+ + Hexadecenoyl-ACP + 1-hexadec-9-enoyl-sn-glycerol 3-phosphate => ACP + 1,2-dihexadec-9-enoyl-sn-glycerol 3-phosphate in the cytosol. 1-hexadec-7-enoyl-sn-glycerol 3-phosphate O-acyltransferase (n-C16:1) (EC 2.3.1.51), encoded by NGO0611 and NGO2069.
- CTP + 1,2-dihexadec-9-enoyl-sn-glycerol 3-phosphate <=> PPi + H+ + CDP-1,2-dihexadec-9-enoylglycerol in the cytosol. CDP-diacylglycerol synthetase (n-C16:1) (EC 2.7.7.41), encoded by NGO1798.
- L-Serine + CDP-1,2-dihexadec-9-enoylglycerol => CMP + 2 H+ + phosphatidylserine dihexadec-9-enoyl in the cytosol. Phosphatidylserine syntase (n-C16:1) (EC 2.7.8.8), encoded by NGO0586.
- 2 H+ + phosphatidylserine dihexadec-9-enoyl <=> CO2 + phosphatidylethanolamine dihexadec-9enoyl in the cytosol. Phosphatidylserine decarboxylase (n-C16:1) (EC 4.1.1.65), encoded by NGO1206.
- Glycerol-3-phosphate + CDP-1,2-dihexadec-9-enoylglycerol <=> CMP + Phosphatidylglycerophosphate dihexadec-9-enoyl in the cytosol. Phosphatidylglycerol synthase (n-C16:1) (EC 2.7.8.5), encoded by NGO1247.
- H2O + Phosphatidylglycerophosphate dihexadec-9-enoyl => Phosphate + H+ + Phosphatidylglycerol dihexadec-9-enoyl in the cytosol. phosphatidylglycerol phosphate phosphatase (n-C16:1) (EC 3.1.3.27), encoded by NGO1574.
- ATP + 1,2-Diacyl-sn-glycerol dihexadec-9-enoyl <=> ADP + 1,2-dihexadec-9-enoyl-sn-glycerol 3-phosphate in the cytosol. diacylglycerol kinase (n-C16:1) (EC 2.7.1.107), encoded by NGO1216.
- 2 H+ + Glycerol-3-phosphate + Palmitoyl-ACP => ACP + 1-hexadecanoyl-sn-glycerol 3-phosphate in the cytosol. glycerol-3-phosphate acyltransferase (C16:0) (EC 2.3.1.15), encoded by NGO0858 and NGO2171.
- H+ + Palmitoyl-ACP + 1-hexadecanoyl-sn-glycerol 3-phosphate => ACP + 1,2-dihexadecanoyl-sn-glycerol 3-phosphate in the cytosol. 1-hexadecanoyl-sn-glycerol 3-phosphate O-acyltransferase (n-C16:0) (EC 2.3.1.51), encoded by NGO0611 and NGO2069.

Subsystem: Glycerophospholipid metabolism